One subsystem of iATCC19606 (hzauzqy/Exogenous-Nutrients), a genome-scale metabolic model of an organism or community that the file does not name: 38 reactions and 25 genes.

1. ATP:UDP phosphotransferase, EC 2.7.4.6
   UDP + ATP ⇌ UTP + ADP  (cytoplasm)
   Genes: COBRAProtein32

2. UTP:ammonia ligase (ADP-forming), EC 6.3.4.2
   UTP + ATP + Ammonia → Orthophosphate + CTP + ADP  (cytoplasm)
   Genes: COBRAProtein156

3. ATP:CDP phosphotransferase, EC 2.7.4.6
   CDP + ATP ⇌ CTP + ADP  (cytoplasm)
   Genes: COBRAProtein32

4. CTP aminohydrolase, EC 6.3.4.2
   CTP + H2O → UTP + Ammonia  (cytoplasm)
   Genes: COBRAProtein155

5. UTP:L-glutamine amido-ligase (ADP-forming), EC 6.3.4.2
   UTP + ATP + L-Glutamine + H2O → Orthophosphate + L-Glutamate + CTP + ADP  (cytoplasm)
   Genes: COBRAProtein156

6. Uridine triphosphate pyrophosphohydrolase, EC 3.6.1.8, 3.6.1.19
   UTP + H2O → UMP + Diphosphate  (cytoplasm)
   Genes: COBRAProtein172

7. ATP:UMP phosphotransferase, EC 2.7.4.4, 2.7.4.14, 2.7.4.22
   UMP + ATP → UDP + ADP  (cytoplasm)
   Genes: COBRAProtein34 or COBRAProtein33

8. uridine 5'-monophosphate phosphohydrolase, EC 3.1.3.5
   UMP + H2O → Orthophosphate + Uridine  (cytoplasm)
   Genes: COBRAProtein39 or COBRAProtein41 or COBRAProtein40

9. cytidine-5'-monophosphate phosphohydrolase, EC 3.1.3.5, 3.1.3.91
   CMP + H2O → Orthophosphate + Cytidine  (cytoplasm)
   Genes: COBRAProtein39 or COBRAProtein41 or COBRAProtein40

10. ATP:CMP phosphotransferase, EC 2.7.4.14, 2.7.4.25
   CMP + ATP → CDP + ADP  (cytoplasm)
   Genes: COBRAProtein34

11. 2'-Deoxycytidine diphosphate:oxidized-thioredoxin 2'-oxidoreductase, EC 1.17.4.1
   CDP + Thioredoxin → Thioredoxin disulfide + dCDP + H2O  (cytoplasm)
   Genes: COBRAProtein398 and COBRAProtein399

12. NADPH:oxidized-thioredoxin oxidoreductase, EC 1.8.1.9
   NADPH + Thioredoxin disulfide + H+ → NADP+ + Thioredoxin  (cytoplasm)
   Genes: COBRAProtein397

13. 2'-Deoxyuridine 5'-diphosphate:oxidized-thioredoxin 2'-oxidoreductase, EC 1.17.4.1
   UDP + Thioredoxin → dUDP + Thioredoxin disulfide + H2O  (cytoplasm)
   Genes: COBRAProtein398 and COBRAProtein399

14. ATP:dUMP phosphotransferase, EC 2.7.4.4, 2.7.4.9
   dUMP + ATP ⇌ dUDP + ADP  (cytoplasm)
   Genes: COBRAProtein412

15. ATP:dUDP phosphotransferase, EC 2.7.4.6
   dUDP + ATP ⇌ dUTP + ADP  (cytoplasm)
   Genes: COBRAProtein32

16. dUTP nucleotidohydrolase, EC 3.6.1.19, 3.6.1.23
   dUTP + H2O → dUMP + Diphosphate  (cytoplasm)
   Genes: COBRAProtein172 or COBRAProtein413

17. 5,10-Methylenetetrahydrofolate:dUMP C-methyltransferase, EC 2.1.1.45
   Dihydrofolate + dTMP ⇌ dUMP + 5,10-Methylenetetrahydrofolate  (cytoplasm)
   Genes: COBRAProtein414

18. 2'-deoxyuridine 5'-monophosphate phosphohydrolase, EC 3.1.3.5, 3.1.3.89
   dUMP + H2O ⇌ Orthophosphate + Deoxyuridine  (cytoplasm)
   Genes: COBRAProtein40

19. deoxyuridine:orthophosphate 2-deoxy-D-ribosyltransferase, EC 2.4.2.1, 2.4.2.2, 2.4.2.3, 2.4.2.4
   Orthophosphate + Deoxyuridine ⇌ Uracil + 2-Deoxy-D-ribose 1-phosphate  (cytoplasm)

20. UMP:diphosphate phospho-alpha-D-ribosyltransferase, EC 2.4.2.9
   Uracil + 5-Phospho-alpha-D-ribose 1-diphosphate → UMP + Diphosphate  (cytoplasm)
   Genes: COBRAProtein241

21. ATP:dCMP phosphotransferase, EC 2.7.4.14, 2.7.4.25
   ATP + dCMP ⇌ dCDP + ADP  (cytoplasm)
   Genes: COBRAProtein34

22. ATP:dCDP phosphotransferase, EC 2.7.4.6
   ATP + dCDP ⇌ dCTP + ADP  (cytoplasm)
   Genes: COBRAProtein32

23. dCTP aminohydrolase, EC 3.5.4.13
   dCTP + H2O → dUTP + Ammonia  (cytoplasm)
   Genes: COBRAProtein155

24. HCO3:L-glutamine amido-ligase (ADP-forming, carbamate-phosphorylating), EC 6.3.5.5
   HCO3- + 2 ATP + L-Glutamine + H2O → Carbamoyl phosphate + Orthophosphate + L-Glutamate + 2 ADP  (cytoplasm)
   Genes: COBRAProtein157 and COBRAProtein158

25. carbamoyl-phosphate:L-aspartate carbamoyltransferase, EC 2.1.3.2
   Carbamoyl phosphate + L-Aspartate → Orthophosphate + N-Carbamoyl-L-aspartate  (cytoplasm)
   Genes: COBRAProtein322

26. (S)-dihydroorotate amidohydrolase, EC 3.5.2.3
   N-Carbamoyl-L-aspartate ⇌ (S)-Dihydroorotate + H2O  (cytoplasm)
   Genes: COBRAProtein394 or COBRAProtein393

27. Uracil hydro-lyase (adding D-ribose 5-phosphate;pseudouridine-5'-phosphate-forming), EC 3.2.-.-, 4.2.1.70
   Pseudouridine 5'-phosphate + H2O → Uracil + D-Ribose 5-phosphate  (cytoplasm)
   Genes: COBRAProtein252

28. thymidylate 5'-phosphohydrolase, EC 3.1.3.5, 3.1.3.35, 3.1.3.89
   dTMP + H2O → Orthophosphate + Thymidine  (cytoplasm)
   Genes: COBRAProtein39 or COBRAProtein41 or COBRAProtein40

29. thymidine:phosphate deoxy-alpha-D-ribosyltransferase, EC 2.4.2.2, 2.4.2.4
   Orthophosphate + Thymidine → Thymine + 2-Deoxy-D-ribose 1-phosphate  (cytoplasm)

30. cytosine deaminase, EC 3.5.4.1
   DNA 5-methylcytosine ⇌ Thymine + Ammonia  (cytoplasm)

31. 2'-deoxycytidine 5'-monophosphate phosphohydrolase, EC 3.1.3.5, 3.1.3.89
   dCMP + H2O → Orthophosphate + Deoxycytidine  (cytoplasm)
   Genes: COBRAProtein39 or COBRAProtein41 or COBRAProtein40

32. deoxycytidine aminohydrolase, EC 3.5.4.5
   Deoxycytidine + H+ → Ammonia + Deoxyuridine  (cytoplasm)

33. Orotidine-5'-phosphate:diphosphate phospho-alpha-D-ribosyl-transferase, EC 2.4.2.10
   5-Phospho-alpha-D-ribose 1-diphosphate + Orotate → Orotidine 5'-phosphate + Diphosphate  (cytoplasm)
   Genes: COBRAProtein381

34. orotidine-5'-phosphate carboxy-lyase (UMP-forming), EC 4.1.1.23
   Orotidine 5'-phosphate → UMP + CO2  (cytoplasm)
   Genes: COBRAProtein240

35. ATP:dTMP phosphotransferase, EC 2.7.4.9, 2.7.4.12
   ATP + dTMP ⇌ ADP + dTDP  (cytoplasm)
   Genes: COBRAProtein412

36. ATP:dTDP phosphotransferase, EC 2.7.4.6
   ATP + dTDP ⇌ dTTP + ADP  (cytoplasm)
   Genes: COBRAProtein32

37. 3-hydroxypropionate:NADP+ oxidoreductase, EC 1.1.1.298, 1.1.1.-
   NADP+ + 3-Hydroxypropanoate ⇌ 3-Oxopropanoate + NADPH + H+  (cytoplasm)
   Genes: COBRAProtein745

38. cytosine deaminase, EC 3.5.4.1
   DNA cytosine → Uracil + Ammonia  (cytoplasm)

Genes: COBRAProtein32, COBRAProtein34, COBRAProtein33, COBRAProtein39, COBRAProtein41, COBRAProtein40, COBRAProtein155, COBRAProtein156, COBRAProtein157, COBRAProtein158, COBRAProtein172, COBRAProtein240, COBRAProtein241, COBRAProtein252, COBRAProtein322, COBRAProtein381, COBRAProtein394, COBRAProtein393, COBRAProtein397, COBRAProtein398, COBRAProtein399, COBRAProtein412, COBRAProtein413, COBRAProtein414, COBRAProtein745

Subsystem: Pyrimidine metabolism